Reactions with no subsystem in Kosmotoga olearia (strain TBF 19.5.1) (part 2 of 4)
Subsystem of Path2Models BMID000000140326, a genome-scale metabolic model of Kosmotoga olearia (strain TBF 19.5.1). It holds 500 reactions and 270 genes.

128. MNXR24255_i
   beta-D-ribose ⇌ aldehydo-D-ribose  (intracellular)

129. MNXR20082_i, EC 3.2.2.7
   H2O + adenosine ⇌ adenine + aldehydo-D-ribose  (intracellular)
   Genes: MetaCyc_GHRV_1282_MONOMER

130. MNXR21687_i, EC 2.4.2.1
   5'-deoxy-5'-fluoroadenosine + phosphate ⇌ 5-fluoro-5-deoxy-D-ribose-1-phosphate + adenine  (intracellular)
   Genes: MetaCyc_GHRV_1755_MONOMER

131. MNXR21688_i, EC 5.3.1.-
   5-fluoro-5-deoxy-D-ribose-1-phosphate ⇌ 5-fluoro-5-deoxy-d-ribulose-1-phosphate  (intracellular)
   Genes: MetaCyc_GHRV_1488_MONOMER

132. MNXR21689_i
   fluoroacetaldehyde + glycerone phosphate ⇌ 5-fluoro-5-deoxy-d-ribulose-1-phosphate  (intracellular)

133. MNXR21667_i, EC 2.4.2.1
   5'-chloro-5'-deoxyadenosine + phosphate ⇌ 5-chloro-5-deoxyribose 1-phosphate + adenine  (intracellular)
   Genes: MetaCyc_GHRV_1755_MONOMER

134. S-adenosyl-L-methionine:tRNA 5-methylaminomethyl-2-thiouridine methyltransferase (MNXR59168_i), EC 2.1.1.61
   H(+) + S-adenosyl-L-homocysteine + tRNA containing 5-methylaminomethyl-2-thiouridylate ⇌ S-adenosyl-L-methionine + a tRNA containing 5-aminomethyl-2-thiouridine  (intracellular)
   Genes: MetaCyc_GHRV_128_MONOMER
   KEGG R00601

135. MNXR24116_i
   H(+) + S-adenosyl-L-homocysteine + a [protein]-N5-methyl-L-glutamine ⇌ S-adenosyl-L-methionine + a [protein]-L-glutamine  (intracellular)
   Genes: MetaCyc_GHRV_883_MONOMER

136. RXN-13826
   precorrin-7: C44H52N4O14 + S-adenosyl-L-methionine ⇌ precorrin-8X(7-) + S-adenosyl-L-homocysteine + 2 H(+)  (intracellular)

137. RXN-13824
   precorrin-6B + S-adenosyl-L-methionine ⇌ precorrin-7: C44H52N4O14 + S-adenosyl-L-homocysteine + CO(2) + 3 H(+)  (intracellular)

138. MNXR36765_i, EC 2.1.1.131
   2 H(+) + precorrin-4(8-) + S-adenosyl-L-homocysteine ⇌ S-adenosyl-L-methionine + precorrin-3B  (intracellular)

139. MNXR37261_i, EC 1.14.13.83
   H2O + NAD(+) + precorrin-3B ⇌ H(+) + NADH(2-) + precorrin-3A(7-) + dioxygen  (intracellular)

140. fluoroacetaldehyde:NAD+ oxidoreductase (MNXR8037_i), EC 1.2.1.69
   H2O + fluoroacetaldehyde + NAD(+) ⇌ 2 H(+) + NADH(2-) + fluoroacetate  (intracellular)
   KEGG R07156

141. Secondary_alcohol:NAD+ oxidoreductase (MNXR8926_i), EC 1.1.1.1, 1.1.1.-
   H(+) + NADH(2-) + ketone ⇌ a secondary alcohol + NAD(+)  (intracellular)
   Genes: MetaCyc_GHRV_986_MONOMER
   KEGG R00624

142. RXN-13872
   NAD(+) ⇌ cyclic ADP-ribose: C15H20N5O13P2 + nicotinamide  (intracellular)

143. RXN-13873
   cyclic ADP-ribose: C15H20N5O13P2 + H2O ⇌ ADP-D-ribose + H(+)  (intracellular)

144. MNXR61938_i, EC 6.5.1.2
   DNA + NAD(+) + (deoxynucleotides)(m) ⇌ AMP + beta-nicotinamide D-ribonucleotide + (deoxynucleotides)(m)  (intracellular)
   Genes: MetaCyc_GHRV_1903_MONOMER

145. RXN0-7024
   (-)-ureidoglycolate + NAD(+) ⇌ oxalurate + NADH(2-) + H(+)  (intracellular)
   Genes: MetaCyc_GHRV_955_MONOMER

146. MNXR23444_i, EC 1.14.99.40
   H(+) + NADH(2-) + FMNH2 + dioxygen ⇌ 5,6-dimethylbenzimidazole + D-erythrose 4-phosphate(2-) + unknown + NAD(+)  (intracellular)

147. MNXR62045_i, EC 1.6.5.3
   5 H(+) + NADH(2-) + L-glutamine residue ⇌ 4 H(+) + an ubiquinol + NAD(+)  (intracellular)
   Genes: MetaCyc_GHRV_189_MONOMER or MetaCyc_GHRV_192_MONOMER or MetaCyc_GHRV_585_MONOMER or MetaCyc_GHRV_588_MONOMER or MetaCyc_GHRV_589_MONOMER or MetaCyc_GHRV_1826_MONOMER or MetaCyc_GHRV_2106_MONOMER or MetaCyc_GHRV_2107_MONOMER or MetaCyc_GHRV_2109_MONOMER or MetaCyc_GHRV_2111_MONOMER

148. MNXR63948_i, EC 1.3.5.2, 1.3.99.11
   (S)-dihydroorotate + L-glutamine residue ⇌ an ubiquinol + orotate  (intracellular)
   Genes: MetaCyc_GHRV_2127_MONOMER

149. MNXR63912_i, EC 1.6.5.3, 1.6.5.9
   H(+) + NADH(2-) + L-glutamine residue ⇌ an ubiquinol + NAD(+)  (intracellular)
   Genes: MetaCyc_GHRV_2107_MONOMER or MetaCyc_GHRV_2109_MONOMER

150. MNXR64189_i, EC 1.3.5.1
   succinate(2-) + L-glutamine residue ⇌ an ubiquinol + fumarate(2-)  (intracellular)

151. MNXR63900_i, EC 1.1.5.3
   L-glutamine residue + sn-glycerol 3-phosphate(2-) ⇌ an ubiquinol + glycerone phosphate  (intracellular)

152. Phosphoenolpyruvate:glycerone phosphotransferase (MNXR1539_i), EC 2.7.1.121
   pyruvate + glycerone phosphate ⇌ glycerone + phosphoenolpyruvate  (intracellular)
   KEGG R01012

153. MNXR61828_i, EC 2.5.1.57
   H2O + phosphoenolpyruvate + an N-acyl-D-mannosamine 6-phosphate ⇌ N-acylneuraminate 9-phosphate + phosphate  (intracellular)
   Genes: MetaCyc_GHRV_1309_MONOMER

154. MNXR62044_i, EC 2.5.1.56
   H2O + N-acetyl-alpha-D-mannosamine + phosphoenolpyruvate ⇌ phosphate + N-acetylneuraminate  (intracellular)
   Genes: MetaCyc_GHRV_1309_MONOMER

155. MNXR61854_i, EC 4.1.3.3
   pyruvate + N-acetyl-alpha-D-mannosamine ⇌ N-acetylneuraminate  (intracellular)
   Genes: MetaCyc_GHRV_112_MONOMER

156. MNXR63849_i, EC 2.7.7.43
   H(+) + diphosphate(3-) + CMP-N-acetyl-beta-neuraminate ⇌ CTP(3-) + N-acetylneuraminate  (intracellular)
   Genes: MetaCyc_GHRV_1310_MONOMER

157. MNXR63932_i, EC 2.7.7.41
   H(+) + a 1,2-diacylglycerol-3-phosphate + CTP(3-) ⇌ diphosphate(3-) + a CDP-2,3,4-saturated-diacylglycerol  (intracellular)
   Genes: MetaCyc_GHRV_1644_MONOMER

158. MNXR20176_i, EC 6.3.4.15
   a biotinylated [BCCP monomer] + diphosphate(3-) + AMP ⇌ a [biotin-carboxyl-carrier protein monomer] + ATP + biotin  (intracellular)
   Genes: MetaCyc_GHRV_494_MONOMER or MetaCyc_GHRV_1770_MONOMER

159. diphosphate phosphohydrolase (MNXR4373_i), EC 3.6.1.1
   H(+) + 2 phosphate ⇌ diphosphate(3-) + H2O  (intracellular)
   Genes: MetaCyc_GHRV_142_MONOMER or MetaCyc_GHRV_1155_MONOMER
   KEGG R00004

160. MNXR63945_i, EC 3.1.7.2
   H(+) + diphosphate(3-) + GTP ⇌ H(+) + guanosine 3'-diphosphate 5'-triphosphate + H2O  (intracellular)
   Genes: MetaCyc_GHRV_2006_MONOMER

161. MNXR62383_i, EC 2.5.1.-
   Geranylgeranyl diphosphate + 3 Isopentenyl diphosphate ⇌ 3 diphosphate(3-) + all-trans-Heptaprenyl diphosphate  (intracellular)
   Genes: MetaCyc_GHRV_1735_MONOMER

162. MNXR63196_i, EC 6.3.4.19
   2 H(+) + diphosphate(3-) + AMP + a [tRNAIle2]-2-lysidine34 ⇌ a [tRNAIle2]-cytidine34 + ATP + L-lysinium(1+)  (intracellular)
   Genes: MetaCyc_GHRV_1604_MONOMER

163. MNXR14612_i, EC 2.7.7.48, 2.7.7.6
   diphosphate(3-) + RNA ⇌ RNA + ribonucleoside triphosphate  (intracellular)
   Genes: MetaCyc_GHRV_1925_MONOMER or MetaCyc_GHRV_1887_MONOMER

164. MNXR17217_i, EC 2.7.7.56, 2.7.7.8
   RNA + ribonucleoside diphosphate ⇌ RNA + phosphate  (intracellular)
   Genes: MetaCyc_GHRV_1685_MONOMER

165. ATP:nucleoside-diphosphate phosphotransferase (MNXR8314_i), EC 2.7.4.6
   H(+) + ATP + ribonucleoside diphosphate ⇌ ribonucleoside triphosphate + ADP  (intracellular)
   Genes: MetaCyc_GHRV_918_MONOMER
   KEGG R00331

166. MNXR36946_i, EC 3.6.1.19
   H2O + ribonucleoside triphosphate ⇌ H(+) + diphosphate(3-) + a nucleoside monophosphate  (intracellular)
   Genes: MetaCyc_GHRV_852_MONOMER

167. MNXR38001_i, EC 3.1.13.5
   a tRNA precursor with a 5' extension and a short 3' extension ⇌ a tRNA precursor with a 5' extension + a nucleoside monophosphate  (intracellular)

168. MNXR37999_i, EC 2.7.7.56
   ribonucleoside diphosphate + a tRNA precursor with a 5' extension ⇌ a tRNA precursor with a 5' extension and a short 3' extension + phosphate  (intracellular)

169. MNXR19665_i, EC 3.1.26.5
   a tRNA precursor with a 5' extension and a short 3' extension ⇌ a single-stranded RNA + a tRNA precursor with a short 3' extension  (intracellular)
   Genes: MetaCyc_GHRV_266_MONOMER

170. MNXR24308_i, EC 3.1.26.5
   a tRNA precursor with a 5' extension ⇌ a single-stranded RNA + an uncharged tRNA  (intracellular)
   Genes: MetaCyc_GHRV_266_MONOMER

171. MNXR19663_i, EC 3.1.26.3
   RNase III mRNA processing substrate ⇌ RNase III processing product mRNA + 2 a single-stranded RNA  (intracellular)
   Genes: MetaCyc_GHRV_914_MONOMER

172. MNXR38002_i, EC 3.1.13.5
   a tRNA precursor with a short 3' extension ⇌ an uncharged tRNA + a nucleoside monophosphate  (intracellular)

173. MNXR38000_i, EC 2.7.7.56
   ribonucleoside diphosphate + an uncharged tRNA ⇌ a tRNA precursor with a short 3' extension + phosphate  (intracellular)

174. MNXR61655_i, EC 3.1.26.4
   H2O + a RNA-DNA hybrid ⇌ DNA + a nucleoside monophosphate  (intracellular)
   Genes: MetaCyc_GHRV_1815_MONOMER or MetaCyc_GHRV_879_MONOMER

175. 5'-ribonucleotide phosphohydrolase (MNXR36394_i), EC 3.1.3.31, 3.1.3.5
   H2O + a nucleoside monophosphate ⇌ ribonucleoside + phosphate  (intracellular)
   Genes: MetaCyc_GHRV_924_MONOMER or MetaCyc_GHRV_764_MONOMER
   KEGG R07297

176. MNXR37944_i, EC 3.1.13.1
   a tRNA precursor with a 5' extension and a long 3' trailer ⇌ a tRNA precursor with a 5' extension + a nucleoside monophosphate  (intracellular)
   Genes: MetaCyc_GHRV_1741_MONOMER

177. MNXR37998_i, EC 3.1.13.1
   a tRNA precursor with a 5' extension and a long 3' trailer ⇌ a tRNA precursor with a 5' extension and a short 3' extension + a nucleoside monophosphate  (intracellular)
   Genes: MetaCyc_GHRV_1741_MONOMER

178. MNXR24313_i, EC 3.1.26.12
   a polycistronic tRNA precursor ⇌ a tRNA precursor with a 5' extension and a short 3' extension + a polycistronic tRNA precursor  (intracellular)

179. MNXR24306_i, EC 3.1.26.12
   a polycistronic tRNA precursor ⇌ a polycistronic tRNA precursor + a tRNA precursor with a 5' extension and a long 3' trailer  (intracellular)

180. MNXR38004_i, EC 3.1.13.1
   a nucleoside monophosphate ⇌ mutated tRNA  (intracellular)
   Genes: MetaCyc_GHRV_1741_MONOMER

181. MNXR36848_i, EC 3.1.13.1
   a nucleoside monophosphate ⇌ RNase II degradation substrate mRNA  (intracellular)
   Genes: MetaCyc_GHRV_1741_MONOMER

182. MNXR62054_i, EC 3.6.1.9
   H2O + a dinucleotide (nucleic acid) ⇌ 2 H(+) + 2 a nucleoside monophosphate  (intracellular)
   Genes: MetaCyc_GHRV_1419_MONOMER

183. MNXR61637_i, EC 3.1.11.6
   H2O + single-stranded DNA ⇌ a single-stranded oligodeoxyribonucleotide + a nucleoside monophosphate  (intracellular)
   Genes: MetaCyc_GHRV_1577_MONOMER or MetaCyc_GHRV_1578_MONOMER

184. MNXR61647_i, EC 3.1.21.7
   H2O + DNA ⇌ a 5'-phospho terminated DNA + a 3'-hydroxy terminated DNA  (intracellular)
   Genes: MetaCyc_GHRV_1920_MONOMER

185. Deoxynucleoside triphosphate:DNA deoxynucleotidyltransferase (MNXR59141_i), EC 2.7.7.31, 2.7.7.49, 2.7.7.7
   2'-deoxyribonucleoside triphosphate + DNA ⇌ diphosphate(3-) + DNA  (intracellular)
   Genes: MetaCyc_GHRV_148_MONOMER or MetaCyc_GHRV_1066_MONOMER or MetaCyc_GHRV_1273_MONOMER or MetaCyc_GHRV_1339_MONOMER or MetaCyc_GHRV_1364_MONOMER or MetaCyc_GHRV_235_MONOMER or MetaCyc_GHRV_243_MONOMER or MetaCyc_GHRV_548_MONOMER or MetaCyc_GHRV_912_MONOMER or MetaCyc_GHRV_1289_MONOMER or MetaCyc_GHRV_1919_MONOMER or MetaCyc_GHRV_1983_MONOMER or MetaCyc_GHRV_2069_MONOMER
   KEGG R00379

186. MNXR61646_i, EC 3.1.21.4, 3.1.21.5
   H2O + DNA ⇌ a double stranded DNA with 5'-terminal phosphate  (intracellular)
   Genes: MetaCyc_GHRV_67_MONOMER

187. GTP:GTP guanylyltransferase (MNXR8828_i), EC 2.7.7.65
   2 diphosphate(3-) + c-di-GMP(2-) ⇌ 2 GTP  (intracellular)
   Genes: MetaCyc_GHRV_469_MONOMER or MetaCyc_GHRV_555_MONOMER or MetaCyc_GHRV_1135_MONOMER or MetaCyc_GHRV_1368_MONOMER or MetaCyc_GHRV_2067_MONOMER
   KEGG R08057

188. MNXR63935_i, EC 2.5.1.75
   Dimethylallyl diphosphate + polynucleotide ⇌ diphosphate(3-) + a tRNA containing N6-dimethylallyladenosine  (intracellular)
   Genes: MetaCyc_GHRV_289_MONOMER

189. MNXR20784_i, EC 6.3.4.5
   H(+) + canavaninosuccinate + diphosphate(3-) + AMP ⇌ O-ureidohomoserine + ATP + L-aspartate(1-)  (intracellular)
   Genes: MetaCyc_GHRV_98_MONOMER

190. MNXR36924_i, EC 3.4.13.21
   an L-amino acid + L-aspartate(1-) ⇌ a dipetide with aspartate at N-terminal + H2O  (intracellular)
   Genes: MetaCyc_GHRV_1044_MONOMER

191. CTP:N-acylneuraminate cytidylyltransferase (MNXR57146_i), EC 2.7.7.43
   diphosphate(3-) + CMP-N-acyl-beta-neuraminate ⇌ N-acylneuraminate + CTP(3-)  (intracellular)
   Genes: MetaCyc_GHRV_1310_MONOMER
   KEGG R02599

192. MNXR24363_i
   H2O + dCTP(3-) + an oxidized flavodoxin ⇌ a reduced flavodoxin + CTP(3-)  (intracellular)

193. MNXR24366_i
   H2O + dGTP(3-) + an oxidized flavodoxin ⇌ a reduced flavodoxin + GTP  (intracellular)

194. MNXR24365_i
   H2O + dATP + an oxidized flavodoxin ⇌ ATP + a reduced flavodoxin  (intracellular)

195. MNXR24364_i
   H2O + an oxidized flavodoxin + dUTP(3-) ⇌ UTP (3-) + a reduced flavodoxin  (intracellular)

196. MNXR14429_i, EC 3.1.3.2, 3.6.1.29, 3.6.1.5
   H(+) + 2 H(+) + UMP(2-) + 2 phosphate ⇌ UTP (3-) + 2 H2O  (intracellular)

197. MNXR9881_i, EC 3.6.1.5
   2 H2O + CTP(3-) ⇌ H(+) + 2 H(+) + CMP + 2 phosphate  (intracellular)

198. MNXR24304_i, EC 2.1.3.-
   diphosphate(3-) + AMP + MONOMER0-4166 + phosphate ⇌ carbamoyl phosphate(2-) + EG10487-MONOMER + ATP  (intracellular)
   Genes: MetaCyc_GHRV_578_MONOMER

199. R07641 (MNXR1067_i), EC 6.3.4.16, 6.3.5.5
   2 H(+) + carbamoyl phosphate(2-) + 2 ADP + phosphate ⇌ NH4(+) + 2 ATP + bicarbonate  (intracellular)
   KEGG R07641

200. MNXR20175_i, EC 6.3.4.14
   H(+) + a carboxylated-biotinylated [BCCP dimer] + ADP + phosphate ⇌ ATP + bicarbonate + a biotinylated [BCCP dimer]  (intracellular)

201. MNXR6776_i, EC 4.1.1.31
   oxaloacetate + phosphate ⇌ bicarbonate + phosphoenolpyruvate  (intracellular)

202. MNXR61852_i, EC 6.4.1.2
   H(+) + ADP + phosphate + malonyl-CoA ⇌ acetyl-CoA(4-) + ATP + bicarbonate  (intracellular)
   Genes: MetaCyc_GHRV_1396_MONOMER

203. MNXR62080_i, EC 6.4.1.3
   H(+) + ADP + phosphate + (S)-methylmalonyl-CoA ⇌ ATP + bicarbonate + propanoyl-CoA  (intracellular)
   Genes: MetaCyc_GHRV_1396_MONOMER

204. MNXR62625_i, EC 2.3.1.9
   CoA + β-ketovaleryl-CoA ⇌ acetyl-CoA(4-) + propanoyl-CoA  (intracellular)
   Genes: MetaCyc_GHRV_617_MONOMER

205. MNXR62028_i, EC 2.3.1.9
   CoA + 2-methylacetoacetyl-CoA(4-) ⇌ acetyl-CoA(4-) + propanoyl-CoA  (intracellular)
   Genes: MetaCyc_GHRV_617_MONOMER

206. MNXR22522_i
   2 H2O + acetyl-CoA(4-) ⇌ 5 H(+) + CoA + glyoxylate  (intracellular)

207. MNXR62931_i, EC 1.4.3.19
   H(+) + 2-iminoacetate + H2O ⇌ NH4(+) + glyoxylate  (intracellular)

208. pyridoxal 5'-phosphate synthase (glutamine hydrolyzing) (MNXR57584_i), EC 4.3.3.6
   H(+) + pyridoxal 5'-phosphate + 4 H2O + phosphate ⇌ NH4(+) + D-glyceraldehyde 3-phosphate + D-ribose 5-phosphate  (intracellular)
   Genes: MetaCyc_GHRV_826_MONOMER
   KEGG R10088

209. pyridoxal 5'-phosphate synthase (glutamine hydrolyzing) (MNXR59040_i), EC 4.3.3.6
   H(+) + pyridoxal 5'-phosphate + 3 H2O + L-glutamate + phosphate ⇌ L-glutamine zwitterion + D-glyceraldehyde 3-phosphate + D-ribose 5-phosphate  (intracellular)
   Genes: MetaCyc_GHRV_826_MONOMER
   KEGG R10089

210. MNXR63614_i, EC 6.3.5.11
   2 H2O + 2 ATP + 2 L-glutamine zwitterion + cobyrinate ⇌ 3 H(+) + 2 ADP + 2 L-glutamate + 2 phosphate + cob(II)yrinic acid a,c diamide(4-)  (intracellular)
   Genes: MetaCyc_GHRV_1151_MONOMER or MetaCyc_GHRV_1152_MONOMER or MetaCyc_GHRV_1487_MONOMER

211. MNXR62101_i, EC 1.16.8.1
   3 H(+) + flavin mononucleotide + 2 cob(I)yrinate a,c-diamide ⇌ FMNH2 + 2 cob(II)yrinic acid a,c diamide(4-)  (intracellular)

212. MNXR37935_i, EC 6.3.2.17
   a 5,10-methylene-tetrahydrofolate + ATP + L-glutamate ⇌ a 5,10-methylene-tetrahydrofolate + ADP + phosphate  (intracellular)
   Genes: MetaCyc_GHRV_1780_MONOMER

213. MNXR37110_i, EC 6.3.2.17
   ATP + an N10-formyl-tetrahydrofolate + L-glutamate ⇌ ADP + an N10-formyl-tetrahydrofolate + phosphate  (intracellular)
   Genes: MetaCyc_GHRV_1780_MONOMER

214. MNXR22734_i, EC 6.3.4.3
   ADP + an N10-formyl-tetrahydrofolate + phosphate ⇌ a tetrahydrofolate-glutamate + ATP + formate  (intracellular)
   Genes: MetaCyc_GHRV_2168_MONOMER

215. Formyl-L-methionyl peptide amidohydrolase (MNXR7342_i), EC 3.5.1.88
   H2O + formyl-L-methionyl peptide ⇌ H(+) + formate + methionyl peptide  (intracellular)
   Genes: MetaCyc_GHRV_765_MONOMER
   KEGG R05635

216. MNXR63351_i
   2 H(+) + H2O + dioxygen + 4-Imidazolone-5-propanoate ⇌ NH4(+) + formate + 4-oxoglutaramate  (intracellular)

217. MNXR22864_i
   H2O + formyl-isoglutamine ⇌ formate + L-isoglutamine  (intracellular)

218. R09094 (MNXR55423_i)
   H(+) + formate ⇌ CO(2) + H2  (intracellular)
   Genes: MetaCyc_GHRV_2108_MONOMER
   KEGG R09094

219. MNXR64034_i, EC 2.3.1.41
   a cis-delta11-C30:1-[acp] + a malonyl-[acp] ⇌ a cis-delta13-3-oxo-C32:1-[acp] + CO(2) + holo-[acyl-carrier protein]  (intracellular)
   Genes: MetaCyc_GHRV_991_MONOMER

220. MNXR64039_i, EC 1.1.1.100
   H(+) + a cis-delta13-3-oxo-C32:1-[acp] + NADPH ⇌ a cis-delta13-3-hydroxyC32:1-[acp] + NADP(+)  (intracellular)
   Genes: MetaCyc_GHRV_56_MONOMER

221. hydrogen:NADP+ oxidoreductase (MNXR56780_i), EC 1.12.1.2, 1.12.1.3
   H(+) + NADPH ⇌ NADP(+) + H2  (intracellular)
   Genes: MetaCyc_GHRV_190_MONOMER
   KEGG R07181

222. hydrogen:ferredoxin oxidoreductase (MNXR56779_i), EC 1.12.7.2, 1.12.99.-
   2 H(+) + reduced ferredoxin ⇌ oxidized ferredoxin + H2  (intracellular)
   Genes: MetaCyc_GHRV_181_MONOMER or MetaCyc_GHRV_1842_MONOMER
   KEGG R00019

223. aldehyde:ferredoxin oxidoreductase (MNXR57133_i), EC 1.2.7.5
   3 H(+) + 2 reduced ferredoxin + fatty acid anion ⇌ 2 oxidized ferredoxin + H2O + aldehyde  (intracellular)
   Genes: MetaCyc_GHRV_1111_MONOMER
   KEGG R07158

224. L-glutamate:ferredoxin oxidoreductase (deaminating) (MNXR61343_i), EC 1.4.7.1
   3 H(+) + NH4(+) + 2 reduced ferredoxin + 2-oxoglutarate ⇌ 2 oxidized ferredoxin + H2O + L-glutamate  (intracellular)
   Genes: MetaCyc_GHRV_1877_MONOMER
   KEGG R10086

225. MNXR37108_i, EC 6.3.2.17
   a tetrahydrofolate-glutamate + ATP + L-glutamate ⇌ a tetrahydrofolate-glutamate + ADP + phosphate  (intracellular)
   Genes: MetaCyc_GHRV_1780_MONOMER

226. MNXR64075_i, EC 1.1.1.100
   H(+) + a cis,cis-delta11,23-3-oxo-C42:2-[acp] + NADPH ⇌ a cis,cis-delta11,23-3-hydroxyC42:2-[acp] + NADP(+)  (intracellular)
   Genes: MetaCyc_GHRV_56_MONOMER

227. MNXR64058_i, EC 1.1.1.100
   H(+) + a cis,cis-delta5,17-3-oxo-C36:2-[acp] + NADPH ⇌ a cis,cis-delta5,17-3-hydroxyC36:2[acp] + NADP(+)  (intracellular)
   Genes: MetaCyc_GHRV_56_MONOMER

228. MNXR64025_i, EC 1.1.1.100
   H(+) + a cis,cis-delta17,35-3-oxo-C54:2-[acp] + NADPH ⇌ a cis,cis-delta17,35-3-hydroxyC54:2-[acp] + NADP(+)  (intracellular)
   Genes: MetaCyc_GHRV_56_MONOMER

229. MNXR32099_i, EC 1.3.1.54
   H(+) + NADPH + precorrin-6A ⇌ NADP(+) + precorrin-6B  (intracellular)

230. MNXR64037_i, EC 1.1.1.100
   H(+) + a cis,cis-delta9,21-3-oxo-C40:2-[acp] + NADPH ⇌ a cis,cis-delta9,21-3-hydroxyC40:2-[acp] + NADP(+)  (intracellular)
   Genes: MetaCyc_GHRV_56_MONOMER

231. MNXR23894_i
   H(+) + a cis-vaccen-2-enoyl-[acp] + NADPH ⇌ a cis-vaccenoyl-[acp] + NADP(+)  (intracellular)

232. MNXR37890_i, EC 3.1.2.14
   H(+) + cis-vaccenate + holo-[acyl-carrier protein] ⇌ a cis-vaccenoyl-[acp] + H2O  (intracellular)

233. MNXR24442_i, EC 1.1.1.100
   NADPH + a 3-oxo-behenoyl-[acp] ⇌ NADP(+) + a (R)-3-hydroxybehenoyl-[acp]  (intracellular)
   Genes: MetaCyc_GHRV_56_MONOMER

234. MNXR64011_i, EC 1.1.1.100
   H(+) + a cis,cis-delta13,31-3-oxo-C50:2-[acp] + NADPH ⇌ a cis,cis-delta13,31-3-hydroxy C50:2-[acp] + NADP(+)  (intracellular)
   Genes: MetaCyc_GHRV_56_MONOMER

235. MNXR64073_i, EC 1.1.1.100
   H(+) + a cis,cis-delta9,27-3-oxo-C46:2-[acp] + NADPH ⇌ a cis,cis-delta9,27-3-hydroxyC46:2-[acp] + NADP(+)  (intracellular)
   Genes: MetaCyc_GHRV_56_MONOMER

236. MNXR64065_i, EC 1.1.1.100
   H(+) + a cis,cis-delta15,27-3-oxo-C46:2-[acp] + NADPH ⇌ a cis,cis-delta15,27-3-hydroxyC46:2-[acp] + NADP(+)  (intracellular)
   Genes: MetaCyc_GHRV_56_MONOMER

237. MNXR64059_i, EC 1.1.1.100
   H(+) + a cis,cis-delta19,37-3-oxo-C56:2-[acp] + NADPH ⇌ a cis,cis-delta19,37-3-hydroxy-C56:2-[acp] + NADP(+)  (intracellular)
   Genes: MetaCyc_GHRV_56_MONOMER

238. MNXR64051_i, EC 1.1.1.100
   H(+) + a cis-delta15-3-oxo-C34:1-[acp] + NADPH ⇌ a cis-delta15-3-hydroxyC34:1-[acp] + NADP(+)  (intracellular)
   Genes: MetaCyc_GHRV_56_MONOMER

239. MNXR23888_i, EC 1.1.1.100
   H(+) + a 3-oxo-petroslinoyl-[acp] + NADPH ⇌ a (R)-3-hydroxypetroselinoyl-[acp] + NADP(+)  (intracellular)
   Genes: MetaCyc_GHRV_56_MONOMER

240. MNXR1262_i
   H(+) + cobalt-precorrin-6A + NADPH ⇌ cobalt-precorrin-6B + NADP(+)  (intracellular)

241. MNXR17541_i, EC 2.1.1.-
   H(+) + S-adenosyl-L-homocysteine + cobalt-precorrin-7 ⇌ S-adenosyl-L-methionine + cobalt-precorrin-6B  (intracellular)

242. MNXR4115_i, EC 2.1.1.130
   H(+) + precorrin-3A(7-) + S-adenosyl-L-homocysteine ⇌ S-adenosyl-L-methionine + precorrin-2(7-)  (intracellular)

243. MNXR6043_i, EC 2.1.1.107
   S-adenosyl-L-homocysteine + precorrin-2(7-) ⇌ S-adenosyl-L-methionine + precorrin-1(8-)  (intracellular)
   Genes: MetaCyc_GHRV_1505_MONOMER

244. S-adenosyl-L-methionine:uroporphyrinogen-III C-methyltransferase (MNXR5475_i), EC 2.1.1.107
   H(+) + S-adenosyl-L-homocysteine + precorrin-1(8-) ⇌ S-adenosyl-L-methionine + uroporphyrinogen III(8-)  (intracellular)
   KEGG R07237

245. MNXR57541_i, EC 2.1.1.221
   H(+) + S-adenosyl-L-homocysteine + N1-methylguanine9 in tRNA ⇌ guanine9 in tRNA + S-adenosyl-L-methionine  (intracellular)
   Genes: MetaCyc_GHRV_1498_MONOMER

246. MNXR57540_i, EC 2.1.1.228
   H(+) + S-adenosyl-L-homocysteine + N1-methylguanine37 in tRNA ⇌ guanine37 in tRNA + S-adenosyl-L-methionine  (intracellular)
   Genes: MetaCyc_GHRV_1498_MONOMER

247. MNXR9219_i, EC 2.1.1.196
   2 H(+) + S-adenosyl-L-methionine + cobalt-precorrin-7 ⇌ CO(2) + S-adenosyl-L-homocysteine + cobalt-precorrin-8x  (intracellular)

248. MNXR37818_i
   cobalt-precorrin-8x ⇌ cobyrinate  (intracellular)

249. MNXR9218_i, EC 2.1.1.195
   2 H(+) + S-adenosyl-L-homocysteine + cobalt-precorrin-6A ⇌ S-adenosyl-L-methionine + cobalt-precorrin-5B  (intracellular)

250. MNXR9226_i, EC 3.7.1.12
   H2O + cobalt-precorrin-5A ⇌ H(+) + cobalt-precorrin-5B + acetaldehyde  (intracellular)

251. MNXR19333_i, EC 1.13.12.16
   nitroethane + dioxygen ⇌ nitrite + acetaldehyde + MNXM9214_i  (intracellular)
   Genes: MetaCyc_GHRV_502_MONOMER

252. fluoroacetaldehyde:L-threonine aldehydetransferase (MNXR8202_i), EC 2.2.1.8
   4-fluoro-L-threonine zwitterion + acetaldehyde ⇌ L-threonine zwitterion + fluoroacetaldehyde  (intracellular)
   KEGG R07247

253. MNXR37817_i, EC 2.1.1.133
   S-adenosyl-L-homocysteine + cobalt-precorrin-5A ⇌ S-adenosyl-L-methionine + cobalt-precorrin-4  (intracellular)

254. MNXR37816_i, EC 2.1.1.131
   H(+) + S-adenosyl-L-methionine + cobalt-precorrin-3 ⇌ S-adenosyl-L-homocysteine + cobalt-precorrin-4  (intracellular)

255. MNXR37815_i, EC 2.1.1.151
   H(+) + S-adenosyl-L-homocysteine + cobalt-precorrin-3 ⇌ S-adenosyl-L-methionine + cobalt-precorrin-2  (intracellular)

256. MNXR63613_i, EC 4.99.1.3
   4 H(+) + cobalt-precorrin-2 ⇌ precorrin-2(7-) + Co(2+)  (intracellular)

257. MNXR64212_i, EC 2.1.1.35
   H(+) + S-adenosyl-L-homocysteine + a tRNA containing 5-methyluridine54 ⇌ S-adenosyl-L-methionine + a tRNA uridine54  (intracellular)
   Genes: MetaCyc_GHRV_1468_MONOMER

258. MNXR61490_i, EC 2.1.1.74
   H(+) + a tRNA containing 5-methyluridine54 + (6S)-5,6,7,8-tetrahydrofolate + FAD ⇌ (6R)-5,10-methylenetetrahydrofolate + FADH2 + a tRNA uridine54  (intracellular)
   Genes: MetaCyc_GHRV_31_MONOMER